Model Exported from COBRA Toolbox (arendma/COMMIT), a genome-scale metabolic model of Chlamydomonas reinhardtii: subsystems with one or two reactions

ATP maintenance
1. Non-growth associated ATP maintenance
   ATP + H2O → ADP + H+ + Phosphate  (cytosol)

Callose biosynthesis
1. Callose synthase
   H2O + 2 UDP-glucose → 1,3-beta-D-Glucan (Callose) + 2 H+ + 2 UDP  (cytosol)
   Genes: Cre03.g185350.t1.1 or Cre03.g185000.t1.1 or Cre04.g214650.t1.1 or Cre03.g183700.t1.1 or Cre06.g302050.t1.2 or Cre13.g574900.t1.2 or Cre03.g198200.t1.1
2. Callose synthase
   H2O + 2 UDP-glucose → 1,3-beta-D-Glucan (Callose) + 2 H+ + 2 UDP  (flagellum)
   Genes: Cre13.g574900.t1.2

High-mannose type N-glycan biosynthesis
1. mannosyl-oligosaccharide 1,2-alpha-mannosidase (asnglcnacglcnacman(man(manman)man)manmanman)
   Asn(-b1)GlcNAc(4-b1)GlcNAc(4-b1)Man[(6-a1)Man[(6-a1)Man(2-a1)Man](3-a1)Man(2-a1)Man](3-a1)Man(2-a1)Man(2-a1)Man + H2O → Asn(-b1)GlcNAc(4-b1)GlcNAc(4-b1)Man[(6-a1)Man[(6-a1)Man(2-a1)Man](3-a1)Man](3-a1)Man(2-a1)Man(2-a1)Man + D-Mannose  (cytosol)
   Genes: Cre07.g336600.t1.1 or Cre07.g336600.t2.1 or Cre06.g301600.t1.1
2. GDP-mannose:glycolipid 1,6-alpha-D-mannosyltransferase (asnglcnacglcnacman(man(manman)man)man(man)manman)
   Asn(-b1)GlcNAc(4-b1)GlcNAc(4-b1)Man[(6-a1)Man[(6-a1)Man(2-a1)Man](3-a1)Man](3-a1)Man(2-a1)Man(2-a1)Man + GDP-D-mannose → Asn(-b1)GlcNAc(4-b1)GlcNAc(4-b1)Man[(6-a1)Man[(6-a1)Man(2-a1)Man](3-a1)Man](3-a1)Man[(6-a1)Man](2-a1)Man(2-a1)Man + GDP + H+  (cytosol)
   Genes: Cre02.g116150.t1.1

Methane metabolism
1. carbon-monoxide:acceptor oxidoreductase
   Carbon monoxide + FAD + H2O ⇌ CO2 + FADH2  (cytosol)
   Genes: Cre09.g391450.t1.2 or Cre09.g391650.t1.2
2. methylamine:oxygen oxidoreductase (deaminating) (copper-containing)
   H2O + Methylamine + O2 ⇌ Formaldehyde + Hydrogen peroxide + Ammonium  (cytosol)
   Genes: Cre01.g000650.t1.1 or Cre09.g402515.t1.1

Pentose and glucuronate interconversions
1. ATP:D-xylulose 5-phosphotransferase
   ATP + D-Xylulose → ADP + H+ + D-Xylulose 5-phosphate  (cytosol)
   Genes: Cre07.g321100.t1.2
2. UTP:1-phospho-alpha-D-glucuronate uridylyltransferase
   D-Glucuronate 1-phosphate + UTP → Diphosphate + UDP-D-glucuronate  (cytosol)
   Genes: Cre14.g621751.t1.1

Protein synthesis
1. incorporation of asn-L residue into a protein
   L-Asparagine → protein-linked asparagine residue (N-glycosylation site) + H2O  (cytosol)

Tryptophan metabolism
1. L-tryptophan:oxygen 2,3-oxidoreductase (decyclizing)
   O2 + L-Tryptophan → L-Formylkynurenine  (cytosol)
   Genes: Cre17.g710200.t1.1 or Cre17.g710200.t2.1 or Cre17.g713700.t1.1